One subsystem of AGORA2 Ruminococcus sp 5 1 39BFAA, a genome-scale metabolic model of Ruminococcus sp 5 1 39BFAA, version 2.01: 152 reactions and 20 genes.

reaction | equation | compartment | EC | gene rule | PMID
14-methyl-hexa-decanoyl-ACP[acyl-carrier-protein] transferase | 14-methyl-hexa-decanoyl-ACP + CoA ⇌ acyl carrier protein + fa12coa,Anteiso-C17:0 CoA Anteisoheptadecanoyl-CoA | cytosol | 2.3.1.180 | 457412.4.peg.691 | -
2-methylbutanoyl-CoA[acyl-carrier-protein] transferase | 2-methylbutanoyl-CoA(4-) + acyl carrier protein ⇌ 2-methylbutanoyl-ACP,2-methylbutyryl-ACP + CoA | cytosol | 2.3.1.180 | 457412.4.peg.691 | -
12-methyl-tetra-decanoyl-ACP[acyl-carrier-protein] transferase | 12-methyl-tetra-decanoyl-ACP + CoA ⇌ acyl carrier protein + fa4coa,Anteiso-C15:0 CoA Anteisopentadecanoyl-CoA | cytosol | 2.3.1.180 | 457412.4.peg.691 | -
2-methylpropionyl-CoA[acyl-carrier-protein] transferase | acyl carrier protein + isobutyryl-CoA(4-) ⇌ 2-methylpropionyl-ACP,isobutyryl-ACP + CoA | cytosol | 2.3.1.180 | 457412.4.peg.691 | -
14-methyl-pentadecanoyl-ACP[acyl-carrier-protein] transferase | 14-methyl-pentadecanoyl-ACP + CoA ⇌ acyl carrier protein + fa6coa,Iso-C16:0 CoA Isohexadecanoyl-CoA | cytosol | 2.3.1.180 | 457412.4.peg.691 | -
15-methyl-hexa-decanoyl-ACP[acyl-carrier-protein] transferase | 15-methyl-hexa-decanoyl-ACP + CoA ⇌ acyl carrier protein + fa11coa, Iso-C17:0 CoA Isoheptadecanoyl-CoA | cytosol | 2.3.1.180 | 457412.4.peg.691 | -
13-methyl-tetra-decanoyl-ACP[acyl-carrier-protein] transferase | 13-methyl-tetra-decanoyl-ACP + CoA ⇌ acyl carrier protein + fa3coa,Iso-C15:0 CoA Isopentadecanoyl-CoA | cytosol | 2.3.1.180 | 457412.4.peg.691 | -
12-methyl-tridecanoyl-ACP[acyl-carrier-protein] transferase | 12-methyl-tridecanoyl-ACP + CoA ⇌ acyl carrier protein + fa1coa,Iso-C14:0 CoA Isotetradecanoyl-CoA | cytosol | 2.3.1.180 | 457412.4.peg.691 | -
3-methylbutanoyl-CoA[acyl-carrier-protein] transferase | acyl carrier protein + Isovaleryl-CoA ⇌ 3-methylbutanoyl-ACP,isovaleryl-ACP + CoA | cytosol | 2.3.1.180 | 457412.4.peg.691 | -
hexadecanoyl-ACP[acyl-carrier-protein] transferase | CoA + Palmitoyl-ACP (n-C16:0ACP) ⇌ acyl carrier protein + Palmitoyl-CoA (n-C16:0CoA) | cytosol | 2.3.1.180 | 457412.4.peg.691 | -
stearyl-ACP[acyl-carrier-protein] transferase | CoA + Octadecanoyl-ACP (n-C18:0ACP) ⇌ acyl carrier protein + Stearoyl-CoA (n-C18:0CoA) | cytosol | 2.3.1.180 | 457412.4.peg.691 | -
tetradecanoyl-ACP[acyl-carrier-protein] transferase | CoA + Myristoyl-ACP (n-C14:0ACP) ⇌ acyl carrier protein + Tetradecanoyl-CoA (n-C14:0CoA) | cytosol | 2.3.1.180 | 457412.4.peg.691 | -
myristoyl-1-acylglycerol-3-phosphate O-acyltransferase | 1-tetradecanoyl-sn-glycerol 3-phosphate + Tetradecanoyl-CoA (n-C14:0CoA) → CoA + 1,2-ditetradecanoyl-sn-glycerol 3-phosphate | cytosol | 2.3.1.51 | 457412.4.peg.3079 or 457412.4.peg.3237 | -
CDP-diacylglycerol synthetase (n-C14:0) | CTP + H+ + 1,2-ditetradecanoyl-sn-glycerol 3-phosphate → CDP-1,2-ditetradecanoylglycerol + Diphosphate | cytosol | 2.7.7.41 | 457412.4.peg.2949 | -
Phosphatidylglycerol synthase (n-C14:0) | CDP-1,2-ditetradecanoylglycerol + Glycerol 3-phosphate → CMP + H+ + Phosphatidylglycerophosphate (ditetradecanoyl, n-C14:0) | cytosol | 2.7.8.5 | 457412.4.peg.1025 | -
Phosphatidylserine syntase (n-C14:0) | CDP-1,2-ditetradecanoylglycerol + L-serine → CMP + H+ + phosphatidylserine (ditetradecanoyl, n-C14:0) | cytosol | 2.7.8.8 | 457412.4.peg.2984 | -
Phosphatidylserine decarboxylase (n-C14:0) | H+ + phosphatidylserine (ditetradecanoyl, n-C14:0) → CO2 + phosphatidylethanolamine (ditetradecanoyl, n-C14:0) | cytosol | 4.1.1.65 | 457412.4.peg.2983 | -
stearoyl-1-acylglycerol-3-phosphate O-acyltransferase | 1-octadecanoyl-sn-glycerol 3-phosphate + Stearoyl-CoA (n-C18:0CoA) → CoA + 1,2-dioctadecanoyl-sn-glycerol 3-phosphate | cytosol | 2.3.1.51 | 457412.4.peg.3079 or 457412.4.peg.3237 | -
CDP-diacylglycerol synthetase (n-C18:0) | CTP + H+ + 1,2-dioctadecanoyl-sn-glycerol 3-phosphate → CDP-1,2-dioctadecanoylglycerol + Diphosphate | cytosol | 2.7.7.41 | 457412.4.peg.2949 | -
Phosphatidylglycerol synthase (n-C18:0) | CDP-1,2-dioctadecanoylglycerol + Glycerol 3-phosphate → CMP + H+ + Phosphatidylglycerophosphate (dioctadecanoyl, n-C18:0) | cytosol | 2.7.8.5 | 457412.4.peg.1025 | -
Phosphatidylserine syntase (n-C18:0) | CDP-1,2-dioctadecanoylglycerol + L-serine → CMP + H+ + phosphatidylserine (dioctadecanoyl, n-C18:0) | cytosol | 2.7.8.8 | 457412.4.peg.2984 | -
Phosphatidylserine decarboxylase (n-C18:0) | H+ + phosphatidylserine (dioctadecanoyl, n-C18:0) → CO2 + phosphatidylethanolamine (dioctadecanoyl, n-C18:0) | cytosol | 4.1.1.65 | 457412.4.peg.2983 | -
palmitoyl-1-acylglycerol-3-phosphate O-acyltransferase | 1-hexadecanoyl-sn-glycerol 3-phosphate + Palmitoyl-CoA (n-C16:0CoA) → CoA + 1,2-dihexadecanoyl-sn-glycerol 3-phosphate | cytosol | 2.3.1.51 | 457412.4.peg.3079 or 457412.4.peg.3237 | -
CDP-diacylglycerol synthetase (n-C16:0) | CTP + H+ + 1,2-dihexadecanoyl-sn-glycerol 3-phosphate → CDP-1,2-dihexadecanoylglycerol + Diphosphate | cytosol | 2.7.7.41 | 457412.4.peg.2949 | -
Phosphatidylglycerol synthase (n-C16:0) | CDP-1,2-dihexadecanoylglycerol + Glycerol 3-phosphate → CMP + H+ + Phosphatidylglycerophosphate (dihexadecanoyl, n-C16:0) | cytosol | 2.7.8.5 | 457412.4.peg.1025 | -
Phosphatidylserine syntase (n-C16:0) | CDP-1,2-dihexadecanoylglycerol + L-serine → CMP + H+ + phosphatidylserine (dihexadecanoyl, n-C16:0) | cytosol | 2.7.8.8 | 457412.4.peg.2984 | -
Phosphatidylserine decarboxylase (n-C16:0) | H+ + phosphatidylserine (dihexadecanoyl, n-C16:0) → CO2 + phosphatidylethanolamine (dihexadecanoyl, n-C16:0) | cytosol | 4.1.1.65 | 457412.4.peg.2983 | -
isotetradecanoyl-1-acylglycerol-3-phosphate O-acyltransferase | 1-isotetradecanoyl-sn-glycerol 3-phosphate (12-methyl-tridecanoyl, iso-C14) + fa1coa,Iso-C14:0 CoA Isotetradecanoyl-CoA → CoA + H+ + 1,2-diisotetradecanoyl-sn-glycerol 3-phosphate (12-methyl-tridecanoyl, iso-C14) | cytosol | 2.3.1.51 | 457412.4.peg.3079 or 457412.4.peg.3237 | -
isotetradecanoyl-phosphatidate cytidylyltransferase | CTP + H+ + 1,2-diisotetradecanoyl-sn-glycerol 3-phosphate (12-methyl-tridecanoyl, iso-C14) → CDP-1,2-diisotetradecanoylglycerol (12-methyl-tridecanoyl, iso-C14) + Diphosphate | cytosol | 2.7.7.41 | 457412.4.peg.2949 | -
isotetradecanoyl-CDPdiacylglycerolsn-glycerol-3-phosphate 3-phosphatidyltransferase | CDP-1,2-diisotetradecanoylglycerol (12-methyl-tridecanoyl, iso-C14) + Glycerol 3-phosphate → CMP + H+ + Phosphatidylglycerophosphate (12-methyltridecanoyl, iso-C14) | cytosol | 2.7.8.5 | 457412.4.peg.1025 | -
isotetradecanoyl-CDPdiacylglycerol-serine O-phosphatidyltransferase | CDP-1,2-diisotetradecanoylglycerol (12-methyl-tridecanoyl, iso-C14) + L-serine → CMP + H+ + Phosphatidylserine (12-methyl-tridecanoyl, iso-C14) | cytosol | 2.7.8.8 | 457412.4.peg.2984 | -
isotetradecanoyl-phosphatidylserine decarboxylase | H+ + Phosphatidylserine (12-methyl-tridecanoyl, iso-C14) → CO2 + Phosphatidylethanolamine (12-methyl-tridecanoyl, iso-C14) | cytosol | 4.1.1.65 | 457412.4.peg.2983 | -
isotetradecanoyl-glycerol-3-phosphate O-acyltransferase | Glycerol 3-phosphate + H+ + fa1coa,Iso-C14:0 CoA Isotetradecanoyl-CoA → 1-isotetradecanoyl-sn-glycerol 3-phosphate (12-methyl-tridecanoyl, iso-C14) + CoA | cytosol | 2.3.1.15 | 457412.4.peg.1143 and 457412.4.peg.504 | -
isopentadecanoyl-1-acylglycerol-3-phosphate O-acyltransferase | 1-isopentadecanoyl-sn-glycerol 3-phosphate (13-methyl-tetradecanoyl, iso-C15) + fa3coa,Iso-C15:0 CoA Isopentadecanoyl-CoA → CoA + H+ + 1,2-diisopentadecanoyl-sn-glycerol 3-phosphate (13-methyl-tetradecanoyl, iso-C15) | cytosol | 2.3.1.51 | 457412.4.peg.3079 or 457412.4.peg.3237 | -
isopentadecanoyl-phosphatidate cytidylyltransferase | CTP + H+ + 1,2-diisopentadecanoyl-sn-glycerol 3-phosphate (13-methyl-tetradecanoyl, iso-C15) → CDP-1,2-diisopentadecanoylglycerol (13-methyl-tetradecanoyl, iso-C15) + Diphosphate | cytosol | 2.7.7.41 | 457412.4.peg.2949 | -
isopentadecanoyl-CDPdiacylglycerolsn-glycerol-3-phosphate 3-phosphatidyltransferase | CDP-1,2-diisopentadecanoylglycerol (13-methyl-tetradecanoyl, iso-C15) + Glycerol 3-phosphate → CMP + H+ + Phosphatidylglycerophosphate (13-methyltetradecanoyl, iso-C15) | cytosol | 2.7.8.5 | 457412.4.peg.1025 | -
isopentadecanoyl-CDPdiacylglycerol-serine O-phosphatidyltransferase | CDP-1,2-diisopentadecanoylglycerol (13-methyl-tetradecanoyl, iso-C15) + L-serine → CMP + H+ + Phosphatidylserine (13-methyl-tetradecanoyl, iso-C15) | cytosol | 2.7.8.8 | 457412.4.peg.2984 | -
isopentadecanoyl-phosphatidylserine decarboxylase | H+ + Phosphatidylserine (13-methyl-tetradecanoyl, iso-C15) → CO2 + Phosphatidylethanolamine (13-methyl-tetradecanoyl, iso-C15) | cytosol | 4.1.1.65 | 457412.4.peg.2983 | -
isopentadecanoyl-glycerol-3-phosphate O-acyltransferase | Glycerol 3-phosphate + H+ + fa3coa,Iso-C15:0 CoA Isopentadecanoyl-CoA → 1-isopentadecanoyl-sn-glycerol 3-phosphate (13-methyl-tetradecanoyl, iso-C15) + CoA | cytosol | 2.3.1.15 | 457412.4.peg.1143 and 457412.4.peg.504 | -
isoheptadecanoyl-1-acylglycerol-3-phosphate O-acyltransferase | 1-isoheptadecanoyl-sn-glycerol 3-phosphate (15-methyl-hexadecanoyl, iso-C17) + fa11coa, Iso-C17:0 CoA Isoheptadecanoyl-CoA → CoA + 1,2-diisoheptadecanoyl-sn-glycerol 3-phosphate (15-methyl-hexadecanoyl, iso-C17) | cytosol | 2.3.1.51 | 457412.4.peg.3079 or 457412.4.peg.3237 | -
isoheptadecanoyl-phosphatidate cytidylyltransferase | CTP + H+ + 1,2-diisoheptadecanoyl-sn-glycerol 3-phosphate (15-methyl-hexadecanoyl, iso-C17) → CDP-1,2-diisoheptadecanoylglycerol (15-methyl-hexadecanoyl, iso-C17) + Diphosphate | cytosol | 2.7.7.41 | 457412.4.peg.2949 | -
isoheptadecanoyl-CDPdiacylglycerolsn-glycerol-3-phosphate 3-phosphatidyltransferase | CDP-1,2-diisoheptadecanoylglycerol (15-methyl-hexadecanoyl, iso-C17) + Glycerol 3-phosphate → CMP + H+ + Phosphatidylglycerophosphate (15-methyl-hexadecanoyl, iso-C17) | cytosol | 2.7.8.5 | 457412.4.peg.1025 | -
isoheptadecanoyl-CDPdiacylglycerol-serine O-phosphatidyltransferase | CDP-1,2-diisoheptadecanoylglycerol (15-methyl-hexadecanoyl, iso-C17) + L-serine → CMP + H+ + Phosphatidylserine (15-methyl-hexadecanoyl, iso-C17) | cytosol | 2.7.8.8 | 457412.4.peg.2984 | -
isoheptadecanoyl-phosphatidylserine decarboxylase | H+ + Phosphatidylserine (15-methyl-hexadecanoyl, iso-C17) → CO2 + Phosphatidylethanolamine (15-methyl-hexadecanoyl, iso-C17) | cytosol | 4.1.1.65 | 457412.4.peg.2983 | -
isoheptadecanoyl-glycerol-3-phosphate O-acyltransferase | Glycerol 3-phosphate + fa11coa, Iso-C17:0 CoA Isoheptadecanoyl-CoA → 1-isoheptadecanoyl-sn-glycerol 3-phosphate (15-methyl-hexadecanoyl, iso-C17) + CoA | cytosol | 2.3.1.15 | 457412.4.peg.1143 and 457412.4.peg.504 | -
isohexadecanoyl-1-acylglycerol-3-phosphate O-acyltransferase | 1-isohexadecanoyl-sn-glycerol 3-phosphate (14-methyl-pentadecanoyl, iso-C16) + fa6coa,Iso-C16:0 CoA Isohexadecanoyl-CoA → CoA + H+ + 1,2-diisohexadecanoyl-sn-glycerol 3-phosphate (14-methyl-pentadecanoyl, iso-C16) | cytosol | 2.3.1.51 | 457412.4.peg.3079 or 457412.4.peg.3237 | -
isohexadecanoyl-phosphatidate cytidylyltransferase | CTP + H+ + 1,2-diisohexadecanoyl-sn-glycerol 3-phosphate (14-methyl-pentadecanoyl, iso-C16) → CDP-1,2-diisohexadecanoylglycerol (14-methyl-pentadecanoyl, iso-C16) + Diphosphate | cytosol | 2.7.7.41 | 457412.4.peg.2949 | -
isohexadecanoyl-CDPdiacylglycerolsn-glycerol-3-phosphate 3-phosphatidyltransferase | CDP-1,2-diisohexadecanoylglycerol (14-methyl-pentadecanoyl, iso-C16) + Glycerol 3-phosphate → CMP + H+ + Phosphatidylglycerophosphate (14-methylpentadecanoyl, iso-C16) | cytosol | 2.7.8.5 | 457412.4.peg.1025 | -
isohexadecanoyl-CDPdiacylglycerol-serine O-phosphatidyltransferase | CDP-1,2-diisohexadecanoylglycerol (14-methyl-pentadecanoyl, iso-C16) + L-serine → CMP + H+ + Phosphatidylserine (14-methyl-pentadecanoyl, iso-C16) | cytosol | 2.7.8.8 | 457412.4.peg.2984 | -
isohexadecanoyl-phosphatidylserine decarboxylase | H+ + Phosphatidylserine (14-methyl-pentadecanoyl, iso-C16) → CO2 + Phosphatidylethanolamine (14-methyl-pentadecanoyl, iso-C16) | cytosol | 4.1.1.65 | 457412.4.peg.2983 | -
isohexadecanoyl-glycerol-3-phosphate O-acyltransferase | Glycerol 3-phosphate + H+ + fa6coa,Iso-C16:0 CoA Isohexadecanoyl-CoA → 1-isohexadecanoyl-sn-glycerol 3-phosphate (14-methyl-pentadecanoyl, iso-C16) + CoA | cytosol | 2.3.1.15 | 457412.4.peg.1143 and 457412.4.peg.504 | -
anteisopentadecanoyl-1-acylglycerol-3-phosphate O-acyltransferase | 1-anteisopentadecanoyl-sn-glycerol 3-phosphate (12-methyl-tetradecanoyl, anteiso-C15) + fa4coa,Anteiso-C15:0 CoA Anteisopentadecanoyl-CoA → CoA + H+ + 1,2-dianteisopentadecanoyl-sn-glycerol 3-phosphate (12-methyl-tetradecanoyl, anteiso-C15) | cytosol | 2.3.1.51 | 457412.4.peg.3079 or 457412.4.peg.3237 | -
anteisopentadecanoyl-phosphatidate cytidylyltransferase | CTP + H+ + 1,2-dianteisopentadecanoyl-sn-glycerol 3-phosphate (12-methyl-tetradecanoyl, anteiso-C15) → CDP-1,2-dianteisopentadecanoylglycerol (12-methyl-tetradecanoyl, anteiso-C15) + Diphosphate | cytosol | 2.7.7.41 | 457412.4.peg.2949 | -
anteisopentadecanoyl-CDPdiacylglycerolsn-glycerol-3-phosphate 3-phosphatidyltransferase | CDP-1,2-dianteisopentadecanoylglycerol (12-methyl-tetradecanoyl, anteiso-C15) + Glycerol 3-phosphate → CMP + H+ + Phosphatidylglycerophosphate (12-methyl-tetradecanoyl, anteiso-C15) | cytosol | 2.7.8.5 | 457412.4.peg.1025 | -
anteisopentadecanoyl-CDPdiacylglycerol-serine O-phosphatidyltransferase | CDP-1,2-dianteisopentadecanoylglycerol (12-methyl-tetradecanoyl, anteiso-C15) + L-serine → CMP + H+ + Phosphatidylserine (12-methyl-tetradecanoyl, anteiso-C15) | cytosol | 2.7.8.8 | 457412.4.peg.2984 | -
anteisopentadecanoyl-phosphatidylserine decarboxylase | H+ + Phosphatidylserine (12-methyl-tetradecanoyl, anteiso-C15) → CO2 + Phosphatidylethanolamine (12-methyl-tetradecanoyl, anteiso-C15) | cytosol | 4.1.1.65 | 457412.4.peg.2983 | -
anteisopentadecanoyl-glycerol-3-phosphate O-acyltransferase | fa4coa,Anteiso-C15:0 CoA Anteisopentadecanoyl-CoA + Glycerol 3-phosphate + H+ → 1-anteisopentadecanoyl-sn-glycerol 3-phosphate (12-methyl-tetradecanoyl, anteiso-C15) + CoA | cytosol | 2.3.1.15 | 457412.4.peg.1143 and 457412.4.peg.504 | -
anteisoheptadecanoyl-1-acylglycerol-3-phosphate O-acyltransferase | 1-anteisoheptadecanoyl-sn-glycerol 3-phosphate (14-methyl-hexadecanoyl, anteiso-C17) + fa12coa,Anteiso-C17:0 CoA Anteisoheptadecanoyl-CoA → CoA + 1,2-dianteisoheptadecanoyl-sn-glycerol 3-phosphate (14-methyl-hexadecanoyl, anteiso-C17) | cytosol | 2.3.1.51 | 457412.4.peg.3079 or 457412.4.peg.3237 | -
anteisoheptadecanoyl-phosphatidate cytidylyltransferase | CTP + H+ + 1,2-dianteisoheptadecanoyl-sn-glycerol 3-phosphate (14-methyl-hexadecanoyl, anteiso-C17) → CDP-1,2-dianteisoheptadecanoylglycerol (14-methyl-hexadecanoyl, anteiso-C17) + Diphosphate | cytosol | 2.7.7.41 | 457412.4.peg.2949 | -
anteisoheptadecanoyl-CDPdiacylglycerolsn-glycerol-3-phosphate 3-phosphatidyltransferase | CDP-1,2-dianteisoheptadecanoylglycerol (14-methyl-hexadecanoyl, anteiso-C17) + Glycerol 3-phosphate → CMP + H+ + Phosphatidylglycerophosphate (14-methyl-hexadecanoyl, anteiso-C17) | cytosol | 2.7.8.5 | 457412.4.peg.1025 | -
anteisoheptadecanoyl-CDPdiacylglycerol-serine O-phosphatidyltransferase | CDP-1,2-dianteisoheptadecanoylglycerol (14-methyl-hexadecanoyl, anteiso-C17) + L-serine → CMP + H+ + Phosphatidylserine (14-methyl-hexadecanoyl, anteiso-C17) | cytosol | 2.7.8.8 | 457412.4.peg.2984 | -
anteisoheptadecanoyl-phosphatidylserine decarboxylase | H+ + Phosphatidylserine (14-methyl-hexadecanoyl, anteiso-C17) → CO2 + Phosphatidylethanolamine (14-methyl-hexadecanoyl, anteiso-C17) | cytosol | 4.1.1.65 | 457412.4.peg.2983 | -
anteisoheptadecanoyl-glycerol-3-phosphate O-acyltransferase | fa12coa,Anteiso-C17:0 CoA Anteisoheptadecanoyl-CoA + Glycerol 3-phosphate → 1-anteisoheptadecanoyl-sn-glycerol 3-phosphate (14-methyl-hexadecanoyl, anteiso-C17) + CoA | cytosol | 2.3.1.15 | 457412.4.peg.1143 and 457412.4.peg.504 | -
6-carboxyhexanoate-CoA ligase | ATP + CoA + Pimelate → AMP + Pimeloyl-CoA + Diphosphate | cytosol | 6.2.1.14 | - | -
myristoyl-cardiolipin synthase | 2 Phosphatidylglycerol (ditetradecanoyl, n-C14:0) ⇌ cardiolipin (tetratetradecanoyl, n-C14:0) + Glycerol | cytosol | 2.7.8.- | 457412.4.peg.1015 or 457412.4.peg.2162 | -
palmitoyl-cardiolipin synthase | 2 Phosphatidylglycerol (dihexadecanoyl, n-C16:0) ⇌ cardiolipin (tetrahexadecanoyl, n-C16:0) + Glycerol | cytosol | 2.7.8.- | 457412.4.peg.1015 or 457412.4.peg.2162 | -
stearoyl-cardiolipin synthase | 2 Phosphatidylglycerol (dioctadecanoyl, n-C18:0) ⇌ cardiolipin (tetraoctadecanoyl, n-C18:0) + Glycerol | cytosol | 2.7.8.- | 457412.4.peg.1015 or 457412.4.peg.2162 | -
anteisopentadecanoyl-cardiolipin synthase | 2 Phosphatidylglycerol (12-methyl-tetradecanoyl, anteiso-C15) ⇌ cardiolipin (12-methyl-tetradecanoyl, anteiso-C15) + Glycerol | cytosol | 2.7.8.- | 457412.4.peg.1015 or 457412.4.peg.2162 | -
anteisoheptadecanoyl-cardiolipin synthase | 2 Phosphatidylglycerol (14-methyl-hexadecanoyl, anteiso-C17) ⇌ cardiolipin (14-methyl-hexadecanoyl, anteiso-C17) + Glycerol | cytosol | 2.7.8.- | 457412.4.peg.1015 or 457412.4.peg.2162 | -
isotetradecanoyl-cardiolipin synthase | 2 Phosphatidylglycerol (12-methyltridecanoyl, iso-C14) ⇌ cardiolipin (12-methyl-tridecanoyl, iso-C14) + Glycerol | cytosol | 2.7.8.- | 457412.4.peg.1015 or 457412.4.peg.2162 | -
isopentadecanoyl-cardiolipin synthase | 2 Phosphatidylglycerol (13-methyltetradecanoyl, iso-C15) ⇌ cardiolipin (13-methyl-tetradecanoyl, iso-C15) + Glycerol | cytosol | 2.7.8.- | 457412.4.peg.1015 or 457412.4.peg.2162 | -
isohexadecanoyl-cardiolipin synthase | 2 Phosphatidylglycerol (14-methylpentadecanoyl, iso-C16) ⇌ cardiolipin (14-methyl-pentadecanoyl, iso-C16) + Glycerol | cytosol | 2.7.8.- | 457412.4.peg.1015 or 457412.4.peg.2162 | -
isoheptadecanoyl-cardiolipin synthase | 2 Phosphatidylglycerol (15-methyl-hexadecanoyl, iso-C17) ⇌ cardiolipin (15-methyl-hexadecanoyl, iso-C17) + Glycerol | cytosol | 2.7.8.- | 457412.4.peg.1015 or 457412.4.peg.2162 | -
Glycerol Kinase | ATP + Glycerol → ADP + Glycerol 3-phosphate + H+ | cytosol | 2.7.1.30 | 457412.4.peg.519 | -
glycerol-3-phosphate acyltransferase (C12:0) | Dodecanoyl-ACP (n-C12:0ACP) + Glycerol 3-phosphate → 1-acyl-sn-glycerol 3-phosphate(2-) + acyl carrier protein | cytosol | 2.3.1.15 | 457412.4.peg.1143 and 457412.4.peg.504 | -
1-tetradecanoyl-sn-glycerol 3-phosphate O-acyltransferase (n-C12:0) | 1-acyl-sn-glycerol 3-phosphate(2-) + Dodecanoyl-ACP (n-C12:0ACP) → acyl carrier protein + 1,2-didodecanoyl-sn-glycerol 3-phosphate | cytosol | 2.3.1.51 | 457412.4.peg.3079 or 457412.4.peg.3237 | -
CDP-diacylglycerol synthetase (n-C12:0) | CTP + H+ + 1,2-didodecanoyl-sn-glycerol 3-phosphate → CDP-1,2-didodecanoylglycerol + Diphosphate | cytosol | 2.7.7.41 | 457412.4.peg.2949 | -
Phosphatidylglycerol synthase (n-C12:0) | CDP-1,2-didodecanoylglycerol + Glycerol 3-phosphate → CMP + H+ + Phosphatidylglycerophosphate (didodecanoyl, n-C12:0) | cytosol | 2.7.8.5 | 457412.4.peg.1025 | -
Phosphatidylserine syntase (n-C12:0) | CDP-1,2-didodecanoylglycerol + L-serine → CMP + H+ + phosphatidylserine (didodecanoyl, n-C12:0) | cytosol | 2.7.8.8 | 457412.4.peg.2984 | -
Phosphatidylserine decarboxylase (n-C12:0) | H+ + phosphatidylserine (didodecanoyl, n-C12:0) → CO2 + phosphatidylethanolamine (didodecanoyl, n-C12:0) | cytosol | 4.1.1.65 | 457412.4.peg.2983 | -
Lysophospholipase L1 (2-acylglycerophosphotidate, n-C12:0) | 1-acyl-sn-glycerol 3-phosphate(2-) + H2O → laurate + Glycerol 3-phosphate + H+ | cytosol | 3.1.1.5 | 457412.4.peg.1732 or 457412.4.peg.579 or 457412.4.peg.858 | -
glycerol-3-phosphate acyltransferase (C14:0) | Glycerol 3-phosphate + Myristoyl-ACP (n-C14:0ACP) → 1-tetradecanoyl-sn-glycerol 3-phosphate + acyl carrier protein | cytosol | 2.3.1.15 | 457412.4.peg.1143 and 457412.4.peg.504 | -
1-tetradecanoyl-sn-glycerol 3-phosphate O-acyltransferase (n-C14:0) | 1-tetradecanoyl-sn-glycerol 3-phosphate + Myristoyl-ACP (n-C14:0ACP) → acyl carrier protein + 1,2-ditetradecanoyl-sn-glycerol 3-phosphate | cytosol | 2.3.1.51 | 457412.4.peg.3079 or 457412.4.peg.3237 | -
Lysophospholipase L1 (2-acylglycerophosphotidate, n-C14:0) | 1-tetradecanoyl-sn-glycerol 3-phosphate + H2O → Glycerol 3-phosphate + H+ + tetradecanoate (n-C14:0) | cytosol | 3.1.1.5 | 457412.4.peg.1732 or 457412.4.peg.579 or 457412.4.peg.858 | -
glycerol-3-phosphate acyltransferase (C14:1) | Glycerol 3-phosphate + cis-tetradec-7-enoyl-[acyl-carrier protein] (n-C14:1) → 1-tetradec-7-enoyl-sn-glycerol 3-phosphate + acyl carrier protein | cytosol | 2.3.1.15 | 457412.4.peg.1143 and 457412.4.peg.504 | -
1-tetradec-7-enoyl-sn-glycerol 3-phosphate O-acyltransferase (n-C14:1) | 1-tetradec-7-enoyl-sn-glycerol 3-phosphate + cis-tetradec-7-enoyl-[acyl-carrier protein] (n-C14:1) → acyl carrier protein + 1,2-ditetradec-7-enoyl-sn-glycerol 3-phosphate | cytosol | 2.3.1.51 | 457412.4.peg.3079 or 457412.4.peg.3237 | -
CDP-diacylglycerol synthetase (n-C14:1) | CTP + H+ + 1,2-ditetradec-7-enoyl-sn-glycerol 3-phosphate → CDP-1,2-ditetradec-7-enoylglycerol + Diphosphate | cytosol | 2.7.7.41 | 457412.4.peg.2949 | -
Phosphatidylglycerol synthase (n-C14:1) | CDP-1,2-ditetradec-7-enoylglycerol + Glycerol 3-phosphate → CMP + H+ + Phosphatidylglycerophosphate (ditetradec-7-enoyl, n-C14:1) | cytosol | 2.7.8.5 | 457412.4.peg.1025 | -
Phosphatidylserine syntase (n-C14:1) | CDP-1,2-ditetradec-7-enoylglycerol + L-serine → CMP + H+ + phosphatidylserine (ditetradec-7-enoyl, n-C14:1) | cytosol | 2.7.8.8 | 457412.4.peg.2984 | -
Phosphatidylserine decarboxylase (n-C14:1) | H+ + phosphatidylserine (ditetradec-7-enoyl, n-C14:1) → CO2 + phosphatidylethanolamine (ditetradec-7-enoyl, n-C14:1) | cytosol | 4.1.1.65 | 457412.4.peg.2983 | -
Lysophospholipase L1 (2-acylglycerophosphotidate, n-C14:1) | 1-tetradec-7-enoyl-sn-glycerol 3-phosphate + H2O → Glycerol 3-phosphate + H+ + tetradecenoate (n-C14:1) | cytosol | 3.1.1.5 | 457412.4.peg.1732 or 457412.4.peg.579 or 457412.4.peg.858 | -
glycerol-3-phosphate acyltransferase (C16:0) | Glycerol 3-phosphate + Palmitoyl-ACP (n-C16:0ACP) → 1-hexadecanoyl-sn-glycerol 3-phosphate + acyl carrier protein | cytosol | 2.3.1.15 | 457412.4.peg.1143 and 457412.4.peg.504 | -
1-hexadecanoyl-sn-glycerol 3-phosphate O-acyltransferase (n-C16:0) | 1-hexadecanoyl-sn-glycerol 3-phosphate + Palmitoyl-ACP (n-C16:0ACP) → acyl carrier protein + 1,2-dihexadecanoyl-sn-glycerol 3-phosphate | cytosol | 2.3.1.51 | 457412.4.peg.3079 or 457412.4.peg.3237 | -
Lysophospholipase L1 (2-acylglycerophosphotidate, n-C16:0) | 1-hexadecanoyl-sn-glycerol 3-phosphate + H2O → Glycerol 3-phosphate + H+ + Hexadecanoate (n-C16:0) | cytosol | 3.1.1.5 | 457412.4.peg.1732 or 457412.4.peg.579 or 457412.4.peg.858 | -
glycerol-3-phosphate acyltransferase (C16:1) | Glycerol 3-phosphate + cis-hexadec-9-enoyl-[acyl-carrier protein] (n-C16:1) → 1-hexadec-9-enoyl-sn-glycerol 3-phosphate + acyl carrier protein | cytosol | 2.3.1.15 | 457412.4.peg.1143 and 457412.4.peg.504 | -
1-hexadec-7-enoyl-sn-glycerol 3-phosphate O-acyltransferase (n-C16:1) | 1-hexadec-9-enoyl-sn-glycerol 3-phosphate + cis-hexadec-9-enoyl-[acyl-carrier protein] (n-C16:1) → acyl carrier protein + 1,2-dihexadec-9-enoyl-sn-glycerol 3-phosphate | cytosol | 2.3.1.51 | 457412.4.peg.3079 or 457412.4.peg.3237 | -
CDP-diacylglycerol synthetase (n-C16:1) | CTP + H+ + 1,2-dihexadec-9-enoyl-sn-glycerol 3-phosphate → CDP-1,2-dihexadec-9-enoylglycerol + Diphosphate | cytosol | 2.7.7.41 | 457412.4.peg.2949 | -
Phosphatidylglycerol synthase (n-C16:1) | CDP-1,2-dihexadec-9-enoylglycerol + Glycerol 3-phosphate → CMP + H+ + Phosphatidylglycerophosphate (dihexadec-9-enoyl, n-C16:1) | cytosol | 2.7.8.5 | 457412.4.peg.1025 | -
Phosphatidylserine syntase (n-C16:1) | CDP-1,2-dihexadec-9-enoylglycerol + L-serine → CMP + H+ + phosphatidylserine (dihexadec-9-enoyl, n-C16:1) | cytosol | 2.7.8.8 | 457412.4.peg.2984 | -
Phosphatidylserine decarboxylase (n-C16:1) | H+ + phosphatidylserine (dihexadec-9-enoyl, n-C16:1) → CO2 + phosphatidylethanolamine (dihexadec-9enoyl, n-C16:1) | cytosol | 4.1.1.65 | 457412.4.peg.2983 | -
Lysophospholipase L1 (2-acylglycerophosphotidate, n-C16:1) | 1-hexadec-9-enoyl-sn-glycerol 3-phosphate + H2O → Glycerol 3-phosphate + H+ + Hexadecenoate (n-C16:1) | cytosol | 3.1.1.5 | 457412.4.peg.1732 or 457412.4.peg.579 or 457412.4.peg.858 | -
glycerol-3-phosphate acyltransferase (C18:0) | Glycerol 3-phosphate + Octadecanoyl-ACP (n-C18:0ACP) → 1-octadecanoyl-sn-glycerol 3-phosphate + acyl carrier protein | cytosol | 2.3.1.15 | 457412.4.peg.1143 and 457412.4.peg.504 | -
1-octadecanoyl-sn-glycerol 3-phosphate O-acyltransferase (n-C18:0) | 1-octadecanoyl-sn-glycerol 3-phosphate + Octadecanoyl-ACP (n-C18:0ACP) → acyl carrier protein + 1,2-dioctadecanoyl-sn-glycerol 3-phosphate | cytosol | 2.3.1.51 | 457412.4.peg.3079 or 457412.4.peg.3237 | -
Lysophospholipase L1 (2-acylglycerophosphotidate, n-C18:0) | 1-octadecanoyl-sn-glycerol 3-phosphate + H2O → Glycerol 3-phosphate + H+ + octadecanoate (n-C18:0) | cytosol | 3.1.1.5 | 457412.4.peg.1732 or 457412.4.peg.579 or 457412.4.peg.858 | -
glycerol-3-phosphate acyltransferase (C18:1) | Glycerol 3-phosphate + cis-octadec-11-enoyl-[acyl-carrier protein] (n-C18:1) → 1-octadec-11-enoyl-sn-glycerol 3-phosphate + acyl carrier protein | cytosol | 2.3.1.15 | 457412.4.peg.1143 and 457412.4.peg.504 | -
1-octadec-7-enoyl-sn-glycerol 3-phosphate O-acyltransferase (n-C18:1) | 1-octadec-11-enoyl-sn-glycerol 3-phosphate + cis-octadec-11-enoyl-[acyl-carrier protein] (n-C18:1) → acyl carrier protein + 1,2-dioctadec-11-enoyl-sn-glycerol 3-phosphate | cytosol | 2.3.1.51 | 457412.4.peg.3079 or 457412.4.peg.3237 | -
CDP-diacylglycerol synthetase (n-C18:1) | CTP + H+ + 1,2-dioctadec-11-enoyl-sn-glycerol 3-phosphate → CDP-1,2-dioctadec-11-enoylglycerol + Diphosphate | cytosol | 2.7.7.41 | 457412.4.peg.2949 | -
Phosphatidylglycerol synthase (n-C18:1) | CDP-1,2-dioctadec-11-enoylglycerol + Glycerol 3-phosphate → CMP + H+ + Phosphatidylglycerophosphate (dioctadec-11-enoyl, n-C18:1) | cytosol | 2.7.8.5 | 457412.4.peg.1025 | -
Phosphatidylserine syntase (n-C18:1) | CDP-1,2-dioctadec-11-enoylglycerol + L-serine → CMP + H+ + phosphatidylserine (dioctadec-11-enoyl, n-C18:1) | cytosol | 2.7.8.8 | 457412.4.peg.2984 | -
Phosphatidylserine decarboxylase (n-C18:1) | H+ + phosphatidylserine (dioctadec-11-enoyl, n-C18:1) → CO2 + phosphatidylethanolamine (dioctadec-11-enoyl, n-C18:1) | cytosol | 4.1.1.65 | 457412.4.peg.2983 | -
Lysophospholipase L1 (2-acylglycerophosphotidate, n-C18:1) | 1-octadec-11-enoyl-sn-glycerol 3-phosphate + H2O → Glycerol 3-phosphate + H+ + octadecenoate (n-C18:1) | cytosol | 3.1.1.5 | 457412.4.peg.1732 or 457412.4.peg.579 or 457412.4.peg.858 | -
glycerol-3-phosphate cytidylyltransferase | CTP + Glycerol 3-phosphate + H+ → CDPglycerol + Diphosphate | cytosol | 2.7.7.39 | 457412.4.peg.1401 or 457412.4.peg.278 | -
Glycerol-3-Phosphate Dehydrogenase (NAD) | Glycerol 3-phosphate + NAD+ ⇌ Dihydroxyacetone phosphate + H+ + NADH | cytosol | 1.1.1.94 | 457412.4.peg.503 | -
glycerol-3-phosphate dehydrogenase (NADP) | Glycerol 3-phosphate + NADP+ → Dihydroxyacetone phosphate + H+ + NADPH | cytosol | 1.1.1.94 | 457412.4.peg.503 | -
Glycerophosphodiester Phosphodiesterase (Glycerophosphocholine) | sn-Glycero-3-phosphocholine + H2O → Choline + Glycerol 3-phosphate + H+ | cytosol | 3.1.4.2, 3.1.4.46 | 457412.4.peg.1925 or 457412.4.peg.3355 | -
Lysophospholipase L1 (2-acylglycerophosphoethanolamine, n-C12:0) | 1-Acyl-sn-glycero-3-phosphoethanolamine (n-C12:0) + H2O → laurate + sn-Glycero-3-phosphoethanolamine + H+ | cytosol | 3.1.1.5 | 457412.4.peg.1732 or 457412.4.peg.579 or 457412.4.peg.858 | -
Glycerophosphodiester phosphodiesterase (Glycerophosphoethanolamine) | sn-Glycero-3-phosphoethanolamine + H2O → Ethanolamine + Glycerol 3-phosphate + H+ | cytosol | 3.1.4.46 | 457412.4.peg.1925 or 457412.4.peg.3355 | -
Lysophospholipase L1 (2-acylglycerophosphoethanolamine, n-C14:0) | 1-Acyl-sn-glycero-3-phosphoethanolamine (n-C14:0) + H2O → sn-Glycero-3-phosphoethanolamine + H+ + tetradecanoate (n-C14:0) | cytosol | 3.1.1.5 | 457412.4.peg.1732 or 457412.4.peg.579 or 457412.4.peg.858 | -
Lysophospholipase L1 (2-acylglycerophosphoethanolamine, n-C14:1) | 1-Acyl-sn-glycero-3-phosphoethanolamine (n-C14:1) + H2O → sn-Glycero-3-phosphoethanolamine + H+ + tetradecenoate (n-C14:1) | cytosol | 3.1.1.5 | 457412.4.peg.1732 or 457412.4.peg.579 or 457412.4.peg.858 | -
Lysophospholipase L1 (2-acylglycerophosphoethanolamine, n-C16:0) | 1-Acyl-sn-glycero-3-phosphoethanolamine (n-C16:0) + H2O → sn-Glycero-3-phosphoethanolamine + H+ + Hexadecanoate (n-C16:0) | cytosol | 3.1.1.5 | 457412.4.peg.1732 or 457412.4.peg.579 or 457412.4.peg.858 | -
Lysophospholipase L1 (2-acylglycerophosphoethanolamine, n-C16:1) | 1-Acyl-sn-glycero-3-phosphoethanolamine (n-C16:1) + H2O → sn-Glycero-3-phosphoethanolamine + H+ + Hexadecenoate (n-C16:1) | cytosol | 3.1.1.5 | 457412.4.peg.1732 or 457412.4.peg.579 or 457412.4.peg.858 | -
Lysophospholipase L1 (2-acylglycerophosphoethanolamine, n-C18:0) | 1-Acyl-sn-glycero-3-phosphoethanolamine (n-C18:0) + H2O → sn-Glycero-3-phosphoethanolamine + H+ + octadecanoate (n-C18:0) | cytosol | 3.1.1.5 | 457412.4.peg.1732 or 457412.4.peg.579 or 457412.4.peg.858 | -
Lysophospholipase L1 (2-acylglycerophosphoethanolamine, n-C18:1) | 1-Acyl-sn-glycero-3-phosphoethanolamine (n-C18:1) + H2O → sn-Glycero-3-phosphoethanolamine + H+ + octadecenoate (n-C18:1) | cytosol | 3.1.1.5 | 457412.4.peg.1732 or 457412.4.peg.579 or 457412.4.peg.858 | -
Lysophospholipase L1 (2-acylglycerophosphoglycerol, n-C12:0) | 1-Acyl-sn-glycero-3-phosphoglycerol (n-C12:0) + H2O → laurate + Glycerophosphoglycerol + H+ | cytosol | 3.1.1.5 | 457412.4.peg.1732 or 457412.4.peg.579 or 457412.4.peg.858 | -
Glycerophosphodiester phosphodiesterase (Glycerophosphoglycerol) | Glycerophosphoglycerol + H2O → Glycerol 3-phosphate + Glycerol + H+ | cytosol | 3.1.4.46 | 457412.4.peg.1925 or 457412.4.peg.3355 | -
Lysophospholipase L1 (2-acylglycerophosphoglycerol, n-C14:0) | 1-Acyl-sn-glycero-3-phosphoglycerol (n-C14:0) + H2O → Glycerophosphoglycerol + H+ + tetradecanoate (n-C14:0) | cytosol | 3.1.1.5 | 457412.4.peg.1732 or 457412.4.peg.579 or 457412.4.peg.858 | -
Lysophospholipase L1 (2-acylglycerophosphoglycerol, n-C14:1) | 1-Acyl-sn-glycero-3-phosphoglycerol (n-C14:1) + H2O → Glycerophosphoglycerol + H+ + tetradecenoate (n-C14:1) | cytosol | 3.1.1.5 | 457412.4.peg.1732 or 457412.4.peg.579 or 457412.4.peg.858 | -
Lysophospholipase L1 (2-acylglycerophosphoglycerol, n-C16:0) | 1-Acyl-sn-glycero-3-phosphoglycerol (n-C16:0) + H2O → Glycerophosphoglycerol + H+ + Hexadecanoate (n-C16:0) | cytosol | 3.1.1.5 | 457412.4.peg.1732 or 457412.4.peg.579 or 457412.4.peg.858 | -
Lysophospholipase L1 (2-acylglycerophosphoglycerol, n-C16:1) | 1-Acyl-sn-glycero-3-phosphoglycerol (n-C16:1) + H2O → Glycerophosphoglycerol + H+ + Hexadecenoate (n-C16:1) | cytosol | 3.1.1.5 | 457412.4.peg.1732 or 457412.4.peg.579 or 457412.4.peg.858 | -
Lysophospholipase L1 (2-acylglycerophosphoglycerol, n-C18:0) | 1-Acyl-sn-glycero-3-phosphoglycerol (n-C18:0) + H2O → Glycerophosphoglycerol + H+ + octadecanoate (n-C18:0) | cytosol | 3.1.1.5 | 457412.4.peg.1732 or 457412.4.peg.579 or 457412.4.peg.858 | -
Lysophospholipase L1 (2-acylglycerophosphoglycerol, n-C18:1) | 1-Acyl-sn-glycero-3-phosphoglycerol (n-C18:1) + H2O → Glycerophosphoglycerol + H+ + octadecenoate (n-C18:1) | cytosol | 3.1.1.5 | 457412.4.peg.1732 or 457412.4.peg.579 or 457412.4.peg.858 | -
Lysophospholipase L2 (2-acylglycerophosphotidate, n-C12:0) | 2-dodecanoyl-sn-glycerol 3-phosphate + H2O → laurate + Glycerol 3-phosphate + 2 H+ | cytosol | 3.1.1.5 | 457412.4.peg.1732 or 457412.4.peg.579 or 457412.4.peg.858 | -
Lysophospholipase L2 (2-acylglycerophosphotidate, n-C14:0) | 2-tetradecanoyl-sn-glycerol 3-phosphate + H2O → Glycerol 3-phosphate + 2 H+ + tetradecanoate (n-C14:0) | cytosol | 3.1.1.5 | 457412.4.peg.1732 or 457412.4.peg.579 or 457412.4.peg.858 | -
Lysophospholipase L2 (2-acylglycerophosphotidate, n-C14:1) | 2-tetradec-7-enoyl-sn-glycerol 3-phosphate + H2O → Glycerol 3-phosphate + 2 H+ + tetradecenoate (n-C14:1) | cytosol | 3.1.1.5 | 457412.4.peg.1732 or 457412.4.peg.579 or 457412.4.peg.858 | -
Lysophospholipase L2 (2-acylglycerophosphotidate, n-C16:0) | 2-hexadecanoyl-sn-glycerol 3-phosphate + H2O → Glycerol 3-phosphate + 2 H+ + Hexadecanoate (n-C16:0) | cytosol | 3.1.1.5 | 457412.4.peg.1732 or 457412.4.peg.579 or 457412.4.peg.858 | -
Lysophospholipase L2 (2-acylglycerophosphotidate, n-C16:1) | 2-hexadec-9-enoyl-sn-glycerol 3-phosphate + H2O → Glycerol 3-phosphate + 2 H+ + Hexadecenoate (n-C16:1) | cytosol | 3.1.1.5 | 457412.4.peg.1732 or 457412.4.peg.579 or 457412.4.peg.858 | -
Lysophospholipase L2 (2-acylglycerophosphotidate, n-C18:0) | 2-octadecanoyl-sn-glycerol 3-phosphate + H2O → Glycerol 3-phosphate + 2 H+ + octadecanoate (n-C18:0) | cytosol | 3.1.1.5 | 457412.4.peg.1732 or 457412.4.peg.579 or 457412.4.peg.858 | -
Lysophospholipase L2 (2-acylglycerophosphotidate, n-C18:1) | 2-octadec-11-enoyl-sn-glycerol 3-phosphate + H2O → Glycerol 3-phosphate + 2 H+ + octadecenoate (n-C18:1) | cytosol | 3.1.1.5 | 457412.4.peg.1732 or 457412.4.peg.579 or 457412.4.peg.858 | -
Lysophospholipase L2 (2-acylglycerophosphoethanolamine, n-C12:0) | 2-Acyl-sn-glycero-3-phosphoethanolamine (n-C12:0) + H2O → laurate + sn-Glycero-3-phosphoethanolamine + H+ | cytosol | 3.1.1.5 | 457412.4.peg.1732 or 457412.4.peg.579 or 457412.4.peg.858 | -
Lysophospholipase L2 (2-acylglycerophosphoethanolamine, n-C14:0) | 2-Acyl-sn-glycero-3-phosphoethanolamine (n-C14:0) + H2O → sn-Glycero-3-phosphoethanolamine + H+ + tetradecanoate (n-C14:0) | cytosol | 3.1.1.5 | 457412.4.peg.1732 or 457412.4.peg.579 or 457412.4.peg.858 | -
Lysophospholipase L2 (2-acylglycerophosphoethanolamine, n-C14:1) | 2-Acyl-sn-glycero-3-phosphoethanolamine (n-C14:1) + H2O → sn-Glycero-3-phosphoethanolamine + H+ + tetradecenoate (n-C14:1) | cytosol | 3.1.1.5 | 457412.4.peg.1732 or 457412.4.peg.579 or 457412.4.peg.858 | -
Lysophospholipase L2 (2-acylglycerophosphoethanolamine, n-C16:0) | 2-Acyl-sn-glycero-3-phosphoethanolamine (n-C16:0) + H2O → sn-Glycero-3-phosphoethanolamine + H+ + Hexadecanoate (n-C16:0) | cytosol | 3.1.1.5 | 457412.4.peg.1732 or 457412.4.peg.579 or 457412.4.peg.858 | -
Lysophospholipase L2 (2-acylglycerophosphoethanolamine, n-C16:1) | 2-Acyl-sn-glycero-3-phosphoethanolamine (n-C16:1) + H2O → sn-Glycero-3-phosphoethanolamine + H+ + Hexadecenoate (n-C16:1) | cytosol | 3.1.1.5 | 457412.4.peg.1732 or 457412.4.peg.579 or 457412.4.peg.858 | -
Lysophospholipase L2 (2-acylglycerophosphoethanolamine, n-C18:0) | 2-Acyl-sn-glycero-3-phosphoethanolamine (n-C18:0) + H2O → sn-Glycero-3-phosphoethanolamine + H+ + octadecanoate (n-C18:0) | cytosol | 3.1.1.5 | 457412.4.peg.1732 or 457412.4.peg.579 or 457412.4.peg.858 | -
Lysophospholipase L2 (2-acylglycerophosphoethanolamine, n-C18:1) | 2-Acyl-sn-glycero-3-phosphoethanolamine (n-C18:1) + H2O → sn-Glycero-3-phosphoethanolamine + H+ + octadecenoate (n-C18:1) | cytosol | 3.1.1.5 | 457412.4.peg.1732 or 457412.4.peg.579 or 457412.4.peg.858 | -
Lysophospholipase L2 (2-acylglycerophosphoglycerol, n-C12:0) | 2-Acyl-sn-glycero-3-phosphoglycerol (n-C12:0) + H2O → laurate + Glycerophosphoglycerol + H+ | cytosol | 3.1.1.5 | 457412.4.peg.1732 or 457412.4.peg.579 or 457412.4.peg.858 | -
Lysophospholipase L2 (2-acylglycerophosphoglycerol, n-C14:0) | 2-Acyl-sn-glycero-3-phosphoglycerol (n-C14:0) + H2O → Glycerophosphoglycerol + H+ + tetradecanoate (n-C14:0) | cytosol | 3.1.1.5 | 457412.4.peg.1732 or 457412.4.peg.579 or 457412.4.peg.858 | -
Lysophospholipase L2 (2-acylglycerophosphoglycerol, n-C14:1) | 2-Acyl-sn-glycero-3-phosphoglycerol (n-C14:1) + H2O → Glycerophosphoglycerol + H+ + tetradecenoate (n-C14:1) | cytosol | 3.1.1.5 | 457412.4.peg.1732 or 457412.4.peg.579 or 457412.4.peg.858 | -
Lysophospholipase L2 (2-acylglycerophosphoglycerol, n-C16:0) | 2-Acyl-sn-glycero-3-phosphoglycerol (n-C16:0) + H2O → Glycerophosphoglycerol + H+ + Hexadecanoate (n-C16:0) | cytosol | 3.1.1.5 | 457412.4.peg.1732 or 457412.4.peg.579 or 457412.4.peg.858 | -
Lysophospholipase L2 (2-acylglycerophosphoglycerol, n-C16:1) | 2-Acyl-sn-glycero-3-phosphoglycerol (n-C16:1) + H2O → Glycerophosphoglycerol + H+ + Hexadecenoate (n-C16:1) | cytosol | 3.1.1.5 | 457412.4.peg.1732 or 457412.4.peg.579 or 457412.4.peg.858 | -
Lysophospholipase L2 (2-acylglycerophosphoglycerol, n-C18:0) | 2-Acyl-sn-glycero-3-phosphoglycerol (n-C18:0) + H2O → Glycerophosphoglycerol + H+ + octadecanoate (n-C18:0) | cytosol | 3.1.1.5 | 457412.4.peg.1732 or 457412.4.peg.579 or 457412.4.peg.858 | -
Lysophospholipase L2 (2-acylglycerophosphoglycerol, n-C18:1) | 2-Acyl-sn-glycero-3-phosphoglycerol (n-C18:1) + H2O → Glycerophosphoglycerol + H+ + octadecenoate (n-C18:1) | cytosol | 3.1.1.5 | 457412.4.peg.1732 or 457412.4.peg.579 or 457412.4.peg.858 | -

Subsystem: Glycerophospholipid metabolism